978_or_mb1_mdr_rdr_dp_mb2_lib_bz_fix (JorgeAEP/JorgeEspejel_MasterThesis): Cholesterol degradation
Organism: an organism or community that the file does not name
32 reactions and 30 genes.
The model file names no subsystems; reactions are grouped by the subsystem or pathway that their identifiers have in BiGG, VMH, KEGG or MetaCyc, so a group may be only a fragment of its pathway.

- Chsterol c + O2 => Cholest-4-en-3-one + Hydrogen peroxide in the cytosol. MNXR6103, encoded by JMOCGI_01593.
- H+ + NADH + O2 + Cholest-4-en-3-one => H2O + NAD+ + 26-Hydroxycholest-4-en-3-one in the cytosol. MNXR19061, encoded by JMOCGI_00359 or JMOCGI_04816.
- 26-Hydroxycholest-4-en-3-one + NAD+ => H+ + NADH + 26-Oxocholest-4-en-3-one in the cytosol. CYP2, encoded by JMOCGI_00359 or JMOCGI_04816.
- H+ + NADH + O2 + 26-Oxocholest-4-en-3-one => 26-Carboxycholest-4-en-3-one + H2O + NAD+ in the cytosol. CYP3, encoded by JMOCGI_00359 or JMOCGI_04816.
- ATP + 26-Carboxycholest-4-en-3-one + CoA + 3 H+ => ADP + CoA-cholest-4-en-3-one C8 side chain + Phosphate in the cytosol. MNXR86378, encoded by JMOCGI_00324 or JMOCGI_01912.
- FAD + CoA-cholest-4-en-3-one C8 side chain => FADH2 + CoA-24-ene-cholest-4-en-3-one C8 side chain in the cytosol. MNXR87732, encoded by JMOCGI_00318 or JMOCGI_00319.
- CoA-24-ene-cholest-4-en-3-one C8 side chain + H2O <=> CoA-24-hydroxy-cholest-4-en-3-one C8 side chain in the cytosol. ECHA191, encoded by JMOCGI_00325 or JMOCGI_00409.
- CoA-24-hydroxy-cholest-4-en-3-one C8 side chain + NAD+ => H+ + NADH + CoA-24-one-cholest-4-en-3-one C8 side chain in the cytosol. FADB2, encoded by JMOCGI_04878.
- CoA + CoA-24-one-cholest-4-en-3-one C8 side chain => CoA-cholest-4-en-3-one C5 side chain + Propanoyl-CoA in the cytosol. MNXR76950, encoded by JMOCGI_00350 or JMOCGI_00360.
- FAD + CoA-cholest-4-en-3-one C5 side chain => FADH2 + CoA-22-ene-cholest-4-en-3-one C5 side chain in the cytosol. MNXR87732, encoded by JMOCGI_04886.
- CoA-22-ene-cholest-4-en-3-one C5 side chain + H2O <=> CoA-22-hydroxy-cholest-4-en-3-one C5 side chain in the cytosol. ECHA192, encoded by JMOCGI_00325 or JMOCGI_00409.
- CoA-22-hydroxy-cholest-4-en-3-one C5 side chain + NAD+ => H+ + NADH + CoA-22-one-cholest-4-en-3-one C5 side chain in the cytosol. FADB3, encoded by JMOCGI_04878.
- CoA + CoA-22-one-cholest-4-en-3-one C5 side chain => Acetyl-CoA + CoA-cholest-4-en-3-one C3 side chain in the cytosol. MNXR22325, encoded by JMOCGI_00349 or JMOCGI_00360.
- FAD + CoA-cholest-4-en-3-one C3 side chain => FADH2 + CoA-20-ene-cholest-4-en-3-one C5 side chain in the cytosol. MNXR87738, encoded by JMOCGI_04912.
- CoA-20-ene-cholest-4-en-3-one C5 side chain + H2O <=> CoA-20-hydroxy-cholest-4-en-3-one C5 side chain in the cytosol. ECHA193, encoded by JMOCGI_04915.
- CoA-20-hydroxy-cholest-4-en-3-one C5 side chain => Androst-4-ene-3,17-dione + 4 H+ + Propanoyl-CoA in the cytosol. MNXR76960, encoded by JMOCGI_04916.
- Androst-4-ene-3,17-dione + NAD+ => Androsta-1,4-diene-3,17-dione + H+ + NADH in the cytosol. MNXR85993, encoded by JMOCGI_00408.
- Androsta-1,4-diene-3,17-dione + H+ + NADH + O2 => 9alpha-Hydroxyandrosta-1,4-diene-3,17-dione + H2O + NAD+ in the cytosol. R09860, encoded by JMOCGI_00315 and JMOCGI_00317.
- 9alpha-Hydroxyandrosta-1,4-diene-3,17-dione => Secophenol in the cytosol. MNXR19078, no gene assigned.
- Reduced FMN + O2 + Secophenol => FMN + H2O + 3,4-Dihydroxy-9,10-secoandrosta-1,3,5(10)-triene-9,17-dione in the cytosol. MNXR75761, encoded by JMOCGI_00397 and JMOCGI_00400.
- 3,4-Dihydroxy-9,10-secoandrosta-1,3,5(10)-triene-9,17-dione + O2 => 9,10-disecoandrosta-1(10),2-dien-4-oate + H+ in the cytosol. R04597, encoded by JMOCGI_00398.
- 9,10-disecoandrosta-1(10),2-dien-4-oate + H2O => (2Z,4Z)-2-Hydroxyhexa-2,4-dienoic acid + 3-[(3aS,4S,7aS)-7a-Methyl-1,5-dioxo-octahydro-1H-inden-4-yl]propanoic acid in the cytosol. MNXR76953, encoded by JMOCGI_00399.
- H2O + (2Z,4Z)-2-Hydroxyhexa-2,4-dienoic acid => 4-Hydroxy-2-oxohexanoic acid + H+ in the cytosol. R09960, no gene assigned.
- ATP + CoA + 3-[(3aS,4S,7aS)-7a-Methyl-1,5-dioxo-octahydro-1H-inden-4-yl]propanoic acid => 3-[(3aS,4S,7aS)-7a-Methyl-1,5-dioxo-octahydro-1H-inden-4-yl]propanoyl-CoA; + Diphosphate + AMP in the cytosol. MNXR22341, encoded by JMOCGI_00383 or (JMOCGI_00365 and JMOCGI_00366).
- H+ + 3-[(3aS,4S,7aS)-7a-Methyl-1,5-dioxo-octahydro-1H-inden-4-yl]propanoyl-CoA; + NADH => 5-hydroxy-3-[(3aS,4S,5R,7aS)-7a-methyl-1,5-dioxo-octahydro-1H-inden-4-yl]propanoyl-CoA + NAD+ in the cytosol. HIPB, no gene assigned.
- FAD + 5-hydroxy-3-[(3aS,4S,5R,7aS)-7a-methyl-1,5-dioxo-octahydro-1H-inden-4-yl]propanoyl-CoA => FADH2 + (2E)-3-[(3aS,4S,5R,7aS)-5-hydroxy-7a-methyl-1-oxo-octahydro-1H-inden-4-yl]prop-2-enoyl-CoA in the cytosol. MNXR87739, encoded by JMOCGI_00382.
- H2O + (2E)-3-[(3aS,4S,5R,7aS)-5-hydroxy-7a-methyl-1-oxo-octahydro-1H-inden-4-yl]prop-2-enoyl-CoA => 3-[(3aS,4S,5R,7aS)-5-hydroxy-7a-methyl-1-oxo-octahydro-1H-inden-4-yl]-3-hydroxypropanoyl-CoA in the cytosol. MNXR84970, encoded by JMOCGI_00364.
- 3-[(3aS,4S,5R,7aS)-5-hydroxy-7a-methyl-1-oxo-octahydro-1H-inden-4-yl]-3-hydroxypropanoyl-CoA + NAD+ => H+ + 3-[(3aS,4S,5R,7aS)-5-hydroxy-7a-methyl-1-oxo-octahydro-1H-inden-4-yl]-3-oxopropanoyl-CoA + NADH in the cytosol. MNXR22345, no gene assigned.
- H2O + 3-[(3aS,4S,5R,7aS)-5-hydroxy-7a-methyl-1-oxo-octahydro-1H-inden-4-yl]-3-oxopropanoyl-CoA => Acetyl-CoA + 3-[(3aS,4S,5R,7aS)-5-hydroxy-7a-methyl-1-oxo-octahydro-1H-indene-4-carboxylate in the cytosol. HIAA, no gene assigned.
- H+ + NADH + 3-[(3aS,4S,7aS)-7a-Methyl-1,5-dioxo-octahydro-1H-inden-4-yl]propanoic acid => NAD+ + 3-[(3aS,4S,7aS)-7a-Methyl-1-hydroxy-5-oxo-octahydro-1H-inden-4-yl]propanoic acid in the cytosol. HIPA, no gene assigned.
- ATP + CoA + 3-[(3aS,4S,7aS)-7a-Methyl-1-hydroxy-5-oxo-octahydro-1H-inden-4-yl]propanoic acid => AMP + Diphosphate + 5-hydroxy-3-[(3aS,4S,5R,7aS)-7a-methyl-1,5-dioxo-octahydro-1H-inden-4-yl]propanoyl-CoA in the cytosol. IPDAB, encoded by JMOCGI_00365 and JMOCGI_00366.
- Chsterol c + NAD+ => Cholest-4-en-3-one + H+ + NADH in the cytosol. MNXR19104, encoded by JMOCGI_03974.